iIT341_active (SystemsBioinformatics/ecmtool): Intracellular demand
Organism: Helicobacter pylori 26695
2 reactions.
The model file names no subsystems; reactions are grouped by the subsystem or pathway that their identifiers have in BiGG, VMH, KEGG or MetaCyc, so a group may be only a fragment of its pathway.

Boundary reactions, cytosol, leaves the system: 4-hydroxy-5-methyl-3(2H)-furanone.
Boundary reactions, cytosol, both ways: S-Adenosyl-4-methylthio-2-oxobutanoate.